Model Exported from COBRA Toolbox (emilpaulitz/PCM): MetaCyc:starch biosynthesis
Organism: an organism or community that the file does not name
12 reactions and 7 genes.

1. G1P adenylyltransferase (AGPase_h_EXP_1), EC 2.7.7.27
   Adenosine 5-triphosphate + H+, proton + Glucose 1-phosphate -> Diphosphate, Pyrophosphate + ADP-Glucose  (chloroplast)
   Genes: ATKyr_1_1G14470 and ATKyr_1_2G22840
   KEGG R00948

2. G1P adenylyltransferase (AGPase_h_EXP_2), EC 2.7.7.27
   Adenosine 5-triphosphate + H+, proton + Glucose 1-phosphate -> Diphosphate, Pyrophosphate + ADP-Glucose  (chloroplast)
   Genes: ATKyr_1_1G14470 and ATKyr_1_5G26850
   KEGG R00948

3. G1P adenylyltransferase (AGPase_h_EXP_3), EC 2.7.7.27
   Adenosine 5-triphosphate + H+, proton + Glucose 1-phosphate -> Diphosphate, Pyrophosphate + ADP-Glucose  (chloroplast)
   Genes: ATKyr_1_2G22840 and ATKyr_1_5G47450
   KEGG R00948

4. G1P adenylyltransferase (AGPase_h_EXP_4), EC 2.7.7.27
   Adenosine 5-triphosphate + H+, proton + Glucose 1-phosphate -> Diphosphate, Pyrophosphate + ADP-Glucose  (chloroplast)
   Genes: ATKyr_1_5G26850 and ATKyr_1_5G47450
   KEGG R00948

5. G1P adenylyltransferase (AGPase_h_EXP_5), EC 2.7.7.27
   Adenosine 5-triphosphate + H+, proton + Glucose 1-phosphate -> Diphosphate, Pyrophosphate + ADP-Glucose  (chloroplast)
   Genes: ATKyr_1_1G14470 and At1g27680
   KEGG R00948

6. G1P adenylyltransferase (AGPase_h_EXP_6), EC 2.7.7.27
   Adenosine 5-triphosphate + H+, proton + Glucose 1-phosphate -> Diphosphate, Pyrophosphate + ADP-Glucose  (chloroplast)
   Genes: ATKyr_1_5G47450 and At1g27680
   KEGG R00948

7. Phosphoglucomutase (PGM_h), EC 5.4.2.2
   beta-D-glucose 6-phosphate -> Glucose 1-phosphate  (chloroplast)
   Genes: ATKyr_1_5G50740
   KEGG R08639

8. Phosphoglucomutase (reversible) (PGM_h_REV), EC 5.4.2.2
   Glucose 1-phosphate -> beta-D-glucose 6-phosphate  (chloroplast)
   Genes: ATKyr_1_5G50740
   KEGG R08639

9. alpha-D-glucose 1,6-phosphomutase (R08639), EC 5.4.2.2
   2 H+, proton + Glucose 1-phosphate -> D-Glucose 6-phosphate  (chloroplast)
   Genes: ATKyr_1_5G50740

10. alpha-D-glucose 1,6-phosphomutase (reversible) (R08639_REV), EC 5.4.2.2
   D-Glucose 6-phosphate -> 2 H+, proton + Glucose 1-phosphate  (chloroplast)
   Genes: ATKyr_1_5G50740

11. alpha-D-Glucose 6-phosphate ketol-isomerase (R02740), EC 5.3.1.9
   alpha-D-Glucose 6-phosphate -> D-Fructose 6-phosphate  (chloroplast)
   Genes: ATKyr_1_4G31930

12. alpha-D-Glucose 6-phosphate ketol-isomerase (reversible) (R02740_REV), EC 5.3.1.9
   D-Fructose 6-phosphate -> alpha-D-Glucose 6-phosphate  (chloroplast)
   Genes: ATKyr_1_4G31930